Cysteine and methionine metabolism in Cellulophaga algicola (strain DSM 14237 / IC166 / ACAM 630)
Subsystem of Path2Models BMID000000141668, a genome-scale metabolic model of Cellulophaga algicola (strain DSM 14237 / IC166 / ACAM 630). It holds 34 reactions and 45 genes.
The model assigns no subsystems; reactions are grouped by the KEGG pathway of their KEGG reaction, so a group may be only a fragment of its pathway. Arrows are two-way because the pipeline did not curate directions.

- H2O + L-cystathionine dizwitterion ⇌ homocysteine zwitterion + L-serine in the intracellular. L-serine hydro-lyase (adding homocysteine; L-cystathionine-forming) (EC 4.2.1.22), encoded by Celal_3438. KEGG R01290.
- O-succinyl-L-homoserinate(1-) + hydrogen sulfide ⇌ homocysteine zwitterion + succinate(2-) in the intracellular. O4-succinyl-L-homoserine:hydrogen sulfide S-(3-amino-3-carboxypropyl)transferase (EC 2.5.1.-, 2.5.1.48, 4.2.99.9), encoded by Celal_2163. KEGG R01288.
- L-methionine zwitterion + (6S)-5,6,7,8-tetrahydrofolate ⇌ homocysteine zwitterion + 5-methyltetrahydrofolate(2-) in the intracellular. 5-Methyltetrahydrofolate:L-homocysteine S-methyltransferase (EC 2.1.1.13, 2.1.1.14), encoded by Celal_2173 or Celal_2175 or Celal_0204 or MetaCyc_GHJ1_2204_MONOMER or MetaCyc_GHJ1_2206_MONOMER. KEGG R00946.
- H2O + L-cystathionine dizwitterion ⇌ homocysteine zwitterion + NH4(+) + pyruvate in the intracellular. L-cystathionine L-homocysteine-lyase (deaminating; pyruvate-forming) (EC 4.4.1.8), encoded by Celal_1208 or Celal_3373. KEGG R01286.
- homocysteine zwitterion + 5-methyltetrahydropteroyltri-L-glutamate(4-) ⇌ tetrahydropteroyltri-L-glutamate(4-) + L-methionine zwitterion in the intracellular. 5-Methyltetrahydropteroyltri-L-glutamate:L-homocysteine S-methyltransferase (EC 2.1.1.14), encoded by Celal_0204 or Celal_2173 or Celal_2175 or MetaCyc_GHJ1_208_MONOMER. KEGG R04405.
- H2O + ATP + L-methionine zwitterion ⇌ diphosphate(3-) + S-adenosyl-L-methionine + phosphate in the intracellular. ATP:L-methionine S-adenosyltransferase (EC 2.5.1.6), encoded by Celal_2160 or MetaCyc_GHJ1_2191_MONOMER. KEGG R00177.
- H(+) + S-adenosyl-L-homocysteine + L-methionine zwitterion ⇌ homocysteine zwitterion + S-adenosyl-L-methionine in the intracellular. S-Adenosyl-L-methionine:L-homocysteine S-methyltransferase (EC 2.1.1.-, 2.1.1.10), encoded by Celal_0204 or Celal_2173 or Celal_2175. KEGG R00650.
- S-adenosyl-L-homocysteine + H2O ⇌ homocysteine zwitterion + adenosine in the intracellular. S-Adenosyl-L-homocysteine hydrolase (EC 3.3.1.1), encoded by Celal_1078 or MetaCyc_GHJ1_1094_MONOMER. KEGG R00192.
- O-acetyl-L-homoserine zwitterion + hydrogen sulfide ⇌ homocysteine zwitterion + acetate in the intracellular. O-acetyl-L-homoserine:hydrogen sulfide S-(3-amino-3-carboxypropyl)transferase (EC 2.5.1.49, 4.2.99.10, 4.2.99.8), encoded by Celal_2161 or MetaCyc_GHJ1_2192_MONOMER. KEGG R01287.
- acetate + L-cysteine zwitterion ⇌ O-acetyl-L-serine zwitterion + hydrogen sulfide in the intracellular. O3-acetyl-L-serine:hydrogen-sulfide 2-amino-2-carboxyethyltransferase (EC 2.5.1.47, 2.5.1.49, 2.5.1.65, 4.2.99.8), encoded by Celal_4135 or MetaCyc_GHJ1_3495_MONOMER or MetaCyc_GHJ1_4194_MONOMER. KEGG R00897.
- CoA + O-acetyl-L-serine zwitterion ⇌ acetyl-CoA(4-) + L-serine in the intracellular. acetyl-CoA:L-serine O-acetyltransferase (EC 2.3.1.30), encoded by Celal_3133 or Celal_3139 or Celal_4134 or MetaCyc_GHJ1_3188_MONOMER or MetaCyc_GHJ1_4193_MONOMER. KEGG R00586.
- CoA + O-acetyl-L-homoserine zwitterion ⇌ acetyl-CoA(4-) + L-homoserine zwitterion in the intracellular. Acetyl-CoA:L-homoserine O-acetyltransferase (EC 2.3.1.31), encoded by MetaCyc_GHJ1_2193_MONOMER. KEGG R01776.
- H(+) + NADH(2-) + L-aspartate 4-semialdehyde ⇌ L-homoserine zwitterion + NAD(+) in the intracellular. L-Homoserine:NAD+ oxidoreductase (EC 1.1.1.3), encoded by Celal_2921. KEGG R01773.
- H(+) + L-aspartate 4-semialdehyde + NADPH ⇌ L-homoserine zwitterion + NADP(+) in the intracellular. L-homoserine:NADP+ oxidoreductase (EC 1.1.1.3), encoded by Celal_2921 or MetaCyc_GHJ1_2193_MONOMER or MetaCyc_GHJ1_2973_MONOMER. KEGG R01775.
- H(+) + 4-phosphonato-L-aspartic acid(2-) + NADPH ⇌ L-aspartate 4-semialdehyde + NADP(+) + phosphate in the intracellular. L-Aspartate-4-semialdehyde:NADP+ oxidoreductase (phosphorylating) (EC 1.2.1.11), encoded by Celal_1325 or MetaCyc_GHJ1_261_MONOMER or MetaCyc_GHJ1_1345_MONOMER. KEGG R02291.
- 2-aminoacrylic acid + H2O ⇌ L-serine in the intracellular. L-Serine hydro-lyase (EC 4.3.1.17), encoded by Celal_3389. KEGG R00590.
- H(+) + S-sulfo-L-cysteine + acetate ⇌ trioxidosulfanidosulfate(1-) + O-acetyl-L-serine zwitterion in the intracellular. O3-Acetyl-L-serine acetate-lyase (adding hydrogen sulfide) (EC 2.5.1.47, 2.5.1.48), encoded by Celal_4135 or MetaCyc_GHJ1_3495_MONOMER or MetaCyc_GHJ1_4194_MONOMER. KEGG R03132.
- pyruvate + trioxidosulfanidosulfate(1-) ⇌ 3-mercaptopyruvate + HSO(3)(-) in the intracellular. 3-Mercaptopyruvate:cyanide sulfurtransferase (EC 2.8.1.2), encoded by Celal_0335. KEGG R03105.
- 2-oxoglutarate + L-cysteine zwitterion ⇌ 3-mercaptopyruvate + glutamate(1-) in the intracellular. L-cysteine:2-oxoglutarate aminotransferase (EC 2.6.1.1), encoded by Celal_2251 or Celal_2311. KEGG R00896.
- 2-oxoglutarate + L-cysteine zwitterion ⇌ 3-mercaptopyruvate + L-glutamate in the intracellular. L-Cysteine:2-oxoglutarate aminotransferase (EC 2.6.1.1, 2.6.1.3), encoded by Celal_2251 or Celal_2311. KEGG R00895.
- 2-oxoglutarate + L-cysteate(1-) ⇌ 3-sulfonatopyruvate(2-) + L-glutamate in the intracellular. L-cysteate:2-oxoglutarate aminotransferase (EC 2.6.1.1), encoded by Celal_2251 or Celal_2311 or MetaCyc_GHJ1_2283_MONOMER or MetaCyc_GHJ1_2343_MONOMER. KEGG R02433.
- 2-oxoglutarate + 3-sulfino-L-alanine ⇌ 3-sulfinyl-pyruvate + L-glutamate in the intracellular. 3-sulfino-L-alanine:2-oxoglutarate aminotransferase (EC 2.6.1.-, 2.6.1.1), encoded by Celal_2251 or Celal_2311. KEGG R02619.
- H(+) + thioredoxin + trioxidosulfanidosulfate(1-) + O-acetyl-L-homoserine zwitterion ⇌ homocysteine zwitterion + thioredoxin disulfide + acetate + HSO(3)(-) in the intracellular. O-acetyl-L-homoserine acetate-lyase (L-homocysteine forming) (EC 2.5.1.49), encoded by Celal_2161. KEGG R02026.
- homocysteine zwitterion + betaine ⇌ N,N-dimethylglycine zwitterion + L-methionine zwitterion in the intracellular. Trimethylaminoacetate:L-homosysteine S-methyltransferase (EC 2.1.1.5), encoded by Celal_0204 or Celal_2173 or Celal_2175. KEGG R02821.
- H2O + L-methionine zwitterion ⇌ NH4(+) + 2-oxobutanoate + methanethiol in the intracellular. L-methionine methanethiol-lyase (deaminating;2-oxobutanoate-forming) (EC 4.4.1.11), encoded by Celal_3630 or MetaCyc_GHJ1_2194_MONOMER. KEGG R00654.
- H2O + L-cystathionine dizwitterion ⇌ NH4(+) + 2-oxobutanoate + L-cysteine zwitterion in the intracellular. L-cystathionine cysteine-lyase (deaminating; 2-oxobutanoate-forming) (EC 4.4.1.1), encoded by MetaCyc_GHJ1_1227_MONOMER or MetaCyc_GHJ1_3688_MONOMER. KEGG R01001.
- H2O + L-cysteine zwitterion ⇌ H(+) + NH4(+) + pyruvate + hydrogen sulfide in the intracellular. L-Cysteine hydrogen-sulfide-lyase (deaminating; pyruvate-forming) (EC 4.1.99.1, 4.4.1.1, 4.4.1.8), encoded by Celal_1208 or Celal_3373 or MetaCyc_GHJ1_1227_MONOMER or MetaCyc_GHJ1_3688_MONOMER. KEGG R00782.
- H2O + L-cystine zwitterion ⇌ NH4(+) + pyruvate + 3-disulfanyl-L-alanine zwitterion in the intracellular. L-Cystine L-Cysteine-lyase (deaminating) (EC 4.4.1.1, 4.4.1.8), encoded by Celal_1208 or Celal_3373. KEGG R02408.
- homocysteine zwitterion + (S)-4,5-dihydroxypentane-2,3-dione ⇌ S-(5-deoxy-D-ribos-5-yl)-L-homocysteine zwitterion in the intracellular. S-(5-deoxy-D-ribos-5-yl)-L-homocysteine homocysteine-lyase [(4S)-4,5-dihydroxypentan-2,3-dione-forming] (EC 4.4.1.21), no gene assigned. KEGG R01291.
- adenine + S-(5-deoxy-D-ribos-5-yl)-L-homocysteine zwitterion ⇌ S-adenosyl-L-homocysteine + H2O in the intracellular. S-Adenosyl-L-homocysteine homocysteinylribohydrolase (EC 3.2.2.9), no gene assigned. KEGG R00194.
- ATP + L-aspartate(1-) ⇌ 4-phosphonato-L-aspartic acid(2-) + ADP in the intracellular. ATP:L-aspartate 4-phosphotransferase (EC 2.7.2.4), encoded by Celal_1886 or Celal_2921 or MetaCyc_GHJ1_976_MONOMER or MetaCyc_GHJ1_1910_MONOMER. KEGG R00480.
- H(+) + S-methyl-5-thio-alpha-D-ribose 1-phosphate(2-) + ADP ⇌ ATP + 5-S-methyl-5-thio-alpha-D-ribofuranose in the intracellular. ATP:S5-methyl-5-thio-D-ribose 1-phosphotransferase (EC 2.7.1.100), encoded by Celal_1559. KEGG R04143.
- H(+) + 3-sulfino-L-alanine ⇌ L-alanine zwitterion + sulfur dioxide in the intracellular. 3-Sulfino-L-alanine 4-carboxy-lyase (EC 4.1.1.12), encoded by Celal_4230. KEGG R00863.
- S-methyl-5-thio-alpha-D-ribose 1-phosphate(2-) ⇌ S-methyl-5-thio-D-ribulose 1-phosphate(2-) in the intracellular. 5-Methylthio-5-deoxy-D-ribose-1-phosphate ketol-isomerase (EC 5.3.1.23), no gene assigned. KEGG R04420.

Genes: Celal_3438, Celal_1886, Celal_2921, MetaCyc_GHJ1_976_MONOMER, MetaCyc_GHJ1_1910_MONOMER, Celal_1325, MetaCyc_GHJ1_261_MONOMER, MetaCyc_GHJ1_1345_MONOMER, MetaCyc_GHJ1_2193_MONOMER, MetaCyc_GHJ1_2973_MONOMER, Celal_2163, Celal_1559, Celal_2173, Celal_2175, Celal_0204, MetaCyc_GHJ1_2204_MONOMER, MetaCyc_GHJ1_2206_MONOMER, Celal_1208, Celal_3373, MetaCyc_GHJ1_208_MONOMER, Celal_2160, MetaCyc_GHJ1_2191_MONOMER, Celal_1078, MetaCyc_GHJ1_1094_MONOMER, Celal_3630, MetaCyc_GHJ1_2194_MONOMER, Celal_4135, MetaCyc_GHJ1_3495_MONOMER, MetaCyc_GHJ1_4194_MONOMER, Celal_3133, Celal_3139, Celal_4134, MetaCyc_GHJ1_3188_MONOMER, MetaCyc_GHJ1_4193_MONOMER, Celal_3389, Celal_2251, Celal_2311, MetaCyc_GHJ1_2283_MONOMER, MetaCyc_GHJ1_2343_MONOMER, MetaCyc_GHJ1_1227_MONOMER, MetaCyc_GHJ1_3688_MONOMER, Celal_0335, Celal_2161, MetaCyc_GHJ1_2192_MONOMER, Celal_4230